Energy Metabolism in Fournierella massiliensis AM2
Subsystem of EMBL GEMs Fournierella massiliensis AM2, a genome-scale metabolic model of Fournierella massiliensis AM2. It holds 7 reactions and 8 genes.
The model file names no subsystems; reactions are grouped by the subsystem or pathway that their identifiers have in BiGG, VMH, KEGG or MetaCyc, so a group may be only a fragment of its pathway.

1. Menaquinone:FAD oxidoreductase (FADMQOR)
   FADH2 + Menaquinone 8 → FAD + Menaquinol 8  (cytosol)

2. Quinon:iron(III) oxidoreductase (FERIRDe)
   2 Fe3+ [extracellular space] + Ubiquinol [cytosol] → 2 Fe2+ [extracellular space] + 2 H+ [extracellular space] + Ubiquinone [cytosol]

3. NADH dehydrogenase (NADHDH)
   3 H+ [cytosol] + NADH [cytosol] + Ubiquinone [cytosol] → NAD+ [cytosol] + 2 H+ [extracellular space] + Ubiquinol [cytosol]
   Genes: ACESYO_RS00425 [WP_058966852_1] or ACESYO_RS00420 [WP_058966854_1] or ACESYO_RS00405 [WP_058966859_1]

4. Ferredoxin NADH linked hydrogenase (HYDFDN)
   3 H+ + NADH + Ferredoxin (reduced form 4:2) → 2 H2 + NAD+ + Ferredoxin (oxidized form 4:2)  (cytosol)
   Genes: (ACESYO_RS00425 [WP_058966852_1] and ACESYO_RS00420 [WP_058966854_1] and ACESYO_RS00405 [WP_058966859_1]) or (ACESYO_RS00405 [WP_058966859_1] and WP_058966865.1 and ACESYO_RS03980 [WP_058967113_1])

5. Ferredoxin NADPH linked hydrogenase (HYDFDN2r)
   2 H2 + NADP+ + Ferredoxin (oxidized form 4:2) ⇌ 3 H+ + NADPH + Ferredoxin (reduced form 4:2)  (cytosol)
   Genes: ACESYO_RS00425 [WP_058966852_1] and ACESYO_RS00420 [WP_058966854_1] and ACESYO_RS00405 [WP_058966859_1]

6. Rubredoxin oxidoreductase (RDXR)
   NADH + 2 Rubredoxin oxidized → H+ + NAD+ + 2 Rubredoxin reduced  (cytosol)
   Genes: (ACESYO_RS14085 [WP_058963673_1] and WP_058964180.1) or (WP_058964180.1 and rbr [WP_058966850_1])

7. Rubredoxin oxygen reductase (ROO)
   4 H+ + O2 + 4 Rubredoxin reduced → 2 H2O + 4 Rubredoxin oxidized  (cytosol)